# Lysine biosynthesis - Rhodococcoides fascians PBTS 2
KEGG pathway rhs00300
Organism: Rhodococcoides fascians PBTS 2 (Prokaryotes > Bacteria > Actinomycetota > Rhodococcoides)
The steps and any description are KEGG's general ones. This genome's genes are matched to them by orthology.
Class: Metabolism > Amino acid metabolism

Lysine biosynthesis, succinyl-DAP pathway, aspartate => lysine (module M00016, complete in this genome)
Step 1: L-Aspartate => 4-Phospho-L-aspartate. ATP + L-Aspartate <=> ADP + 4-Phospho-L-aspartate (R00480, EC 2.7.2.4). Catalysed by aspartate kinase: ask (A3Q41_01007).
Step 2: 4-Phospho-L-aspartate => L-Aspartate 4-semialdehyde. L-Aspartate 4-semialdehyde + Orthophosphate + NADP+ <=> 4-Phospho-L-aspartate + NADPH + H+ (R02291, EC 1.2.1.11). Catalysed by aspartate-semialdehyde dehydrogenase: asd (A3Q41_01006).
Step 3: L-Aspartate 4-semialdehyde => (2S,4S)-4-Hydroxy-2,3,4,5-tetrahydrodipicolinate. L-Aspartate 4-semialdehyde + Pyruvate <=> (2S,4S)-4-Hydroxy-2,3,4,5-tetrahydrodipicolinate + H2O (R10147, EC 4.3.3.7). Catalysed by 4-hydroxy-tetrahydrodipicolinate synthase: dapA_1 (A3Q41_02178), dapA_2 (A3Q41_03721), dapA_3 (A3Q41_04057).
Step 4: (2S,4S)-4-Hydroxy-2,3,4,5-tetrahydrodipicolinate => 2,3,4,5-Tetrahydrodipicolinate. 2,3,4,5-Tetrahydrodipicolinate + NAD+ + H2O <=> (2S,4S)-4-Hydroxy-2,3,4,5-tetrahydrodipicolinate + NADH + H+ (R04198, EC 1.17.1.8). Catalysed by 4-hydroxy-tetrahydrodipicolinate reductase: dapB (A3Q41_03712). Alternatively: 2,3,4,5-Tetrahydrodipicolinate + NADP+ + H2O <=> (2S,4S)-4-Hydroxy-2,3,4,5-tetrahydrodipicolinate + NADPH + H+ (R04199, EC 1.17.1.8). Catalysed by 4-hydroxy-tetrahydrodipicolinate reductase: dapB.
Step 5: 2,3,4,5-Tetrahydrodipicolinate => N-Succinyl-2-L-amino-6-oxoheptanedioate. Succinyl-CoA + 2,3,4,5-Tetrahydrodipicolinate + H2O <=> CoA + N-Succinyl-2-L-amino-6-oxoheptanedioate (R04365, EC 2.3.1.117). Catalysed by 2,3,4,5-tetrahydropyridine-2,6-dicarboxylate N-succinyltransferase: dapD (A3Q41_00233).
Step 6: N-Succinyl-2-L-amino-6-oxoheptanedioate <=> N-Succinyl-LL-2,6-diaminoheptanedioate. N-Succinyl-LL-2,6-diaminoheptanedioate + 2-Oxoglutarate <=> N-Succinyl-2-L-amino-6-oxoheptanedioate + L-Glutamate (R04475, EC 2.6.1.17). Catalysed by acetylornithine/N-succinyldiaminopimelate aminotransferase: argD (A3Q41_04169); N-succinyldiaminopimelate aminotransferase: dapC (A3Q41_02617).
Step 7: N-Succinyl-LL-2,6-diaminoheptanedioate => LL-2,6-Diaminoheptanedioate. N-Succinyl-LL-2,6-diaminoheptanedioate + H2O <=> Succinate + LL-2,6-Diaminoheptanedioate (R02734, EC 3.5.1.18). Catalysed by succinyl-diaminopimelate desuccinylase: dapE_1 (A3Q41_00230), dapE_3 (A3Q41_02032).
Step 8: LL-2,6-Diaminoheptanedioate <=> meso-2,6-Diaminoheptanedioate (R02735, EC 5.1.1.7). Catalysed by diaminopimelate epimerase: dapF (A3Q41_03748).
Step 9: meso-2,6-Diaminoheptanedioate => L-Lysine. meso-2,6-Diaminoheptanedioate <=> L-Lysine + CO2 (R00451, EC 4.1.1.20). Catalysed by diaminopimelate decarboxylase: lysA (A3Q41_00065).

Further reactions
  2-Oxoadipate <=> L-2-Aminoadipate. L-2-Aminoadipate + 2-Oxoglutarate <=> 2-Oxoadipate + L-Glutamate (R01939, EC 2.6.1.39). Catalysed by 2-aminoadipate transaminase: lysN_3 (A3Q41_03307), lysN_4 (A3Q41_04488).
  meso-2,6-Diaminoheptanedioate => UDP-N-acetylmuramoyl-L-alanyl-gamma-D-glutamyl-meso-2,6-diaminopimelate. ATP + UDP-N-acetylmuramoyl-L-alanyl-D-glutamate + meso-2,6-Diaminoheptanedioate <=> ADP + Orthophosphate + UDP-N-acetylmuramoyl-L-alanyl-gamma-D-glutamyl-meso-2,6-diaminopimelate (R02788, EC 6.3.2.13). Catalysed by UDP-N-acetylmuramoyl-L-alanyl-D-glutamate--2,6-diaminopimelate ligase: murE_1 (A3Q41_03020), murE_2 (A3Q41_04300).
  UDP-N-acetylmuramoyl-L-alanyl-gamma-D-glutamyl-meso-2,6-diaminopimelate => UDP-N-acetylmuramoyl-L-alanyl-D-glutamyl-6-carboxy-L-lysyl-D-alanyl-D-alanine. ATP + UDP-N-acetylmuramoyl-L-alanyl-gamma-D-glutamyl-meso-2,6-diaminopimelate + D-Alanyl-D-alanine <=> ADP + Orthophosphate + UDP-N-acetylmuramoyl-L-alanyl-D-glutamyl-6-carboxy-L-lysyl-D-alanyl-D-alanine (R04617, EC 6.3.2.10). Catalysed by UDP-N-acetylmuramoyl-tripeptide--D-alanyl-D-alanine ligase: murF (A3Q41_04299).
  L-Homoserine <=> L-Aspartate 4-semialdehyde. L-Homoserine + NAD+ <=> L-Aspartate 4-semialdehyde + NADH + H+ (R01773, EC 1.1.1.3). Catalysed by homoserine dehydrogenase: hom (A3Q41_00064).
  L-Homoserine <=> L-Aspartate 4-semialdehyde. L-Homoserine + NADP+ <=> L-Aspartate 4-semialdehyde + NADPH + H+ (R01775, EC 1.1.1.3). Catalysed by homoserine dehydrogenase: hom.

Modules complete in this genome
  Lysine biosynthesis, succinyl-DAP pathway, aspartate => lysine (M00016)
